One subsystem of ecoli_k12_genome (kshitijtandon/fisabio-gapseq-workshop), a genome-scale metabolic model of an organism or community that the file does not name: 16 reactions and 13 genes.

1. L-Leucine:2-oxoglutarate aminotransferase, EC 2.6.1.42
   2-Oxoglutarate + L-Leucine ⇌ L-Glutamate + 4MOP  (cytosol)
   Genes: YP_026247.1

2. L-Valine:2-oxoglutarate aminotransferase, EC 2.6.1.42
   2-Oxoglutarate + L-Valine ⇌ L-Glutamate + 3-Methyl-2-oxobutanoate  (cytosol)
   Genes: YP_026247.1

3. L-Isoleucine:2-oxoglutarate aminotransferase, EC 2.6.1.42
   2-Oxoglutarate + L-Isoleucine ⇌ L-Glutamate + 3MOP  (cytosol)
   Genes: YP_026247.1

4. 2,3-Dihydroxy-3-methylbutanoate hydro-lyase, EC 4.2.1.9
   2,3-Dihydroxy-isovalerate → H2O + 3-Methyl-2-oxobutanoate  (cytosol)
   Genes: NP_414803.1 or NP_416365.1 or NP_418717.1 or YP_026248.1

5. (R)-2-Methylmalate hydro-lyase, EC 4.2.1.35
   D-Citramalate ⇌ H2O + Citraconate  (cytosol)
   Genes: NP_414613.1 and NP_414614.1

6. (R)-2,3-Dihydroxy-3-methylbutanoate hydro-lyase, EC 4.2.1.9
   (2R)-2,3-dihydroxy-3-methylbutanoate → H2O + 3-Methyl-2-oxobutanoate  (cytosol)
   Genes: NP_414803.1 or NP_416365.1 or NP_418717.1 or YP_026248.1

7. pyruvate:pyruvate acetaldehydetransferase (decarboxylating), EC 2.2.1.6, 4.1.3.18
   H+ + 2 Pyruvate → CO2 + ALCTT  (cytosol)
   Genes: NP_414620.1 and (NP_415040.1 or NP_415392.1 or NP_418127.1 or YP_025294.2)

8. 2-Acetolactate pyruvate-lyase (carboxylating), EC 2.2.1.6, 4.1.3.18
   ALCTT + TPP ⇌ Pyruvate + 2-Hydroxyethyl-ThPP  (cytosol)
   Genes: NP_414620.1 and (NP_415040.1 or NP_415392.1 or NP_418127.1 or YP_025294.2)

9. pyruvate:thiamin diphosphate acetaldehydetransferase (decarboxylating), EC 1.2.4.1
   H+ + Pyruvate + TPP → CO2 + 2-Hydroxyethyl-ThPP  (cytosol)
   Genes: NP_414620.1 and (NP_415040.1 or NP_415392.1 or NP_418127.1 or YP_025294.2)

10. (S)-2-Aceto-2-hydroxybutanoate pyruvate-lyase (carboxylating), EC 2.2.1.6, 4.1.3.18
   2-Hydroxyethyl-ThPP + 2-Oxobutyrate ⇌ TPP + 2-Aceto-2-hydroxybutanoate  (cytosol)
   Genes: NP_414620.1 and (NP_415040.1 or NP_415392.1 or NP_418127.1 or YP_025294.2)

11. (S)-2-Acetolactate pyruvate-lyase (carboxylating), EC 2.2.1.6, 4.1.3.18
   TPP + (2S)-2-hydroxy-2-methyl-3-oxobutanoate ⇌ Pyruvate + 2-Hydroxyethyl-ThPP  (cytosol)
   Genes: NP_414620.1 and (NP_415040.1 or NP_415392.1 or NP_418127.1 or YP_025294.2)

12. pyruvate:2-oxobutanoate acetaldehydetransferase (decarboxylating), EC 2.2.1.6, 4.1.3.18
   H+ + Pyruvate + 2-Oxobutyrate → CO2 + 2-Aceto-2-hydroxybutanoate  (cytosol)
   Genes: NP_414620.1 and (NP_415040.1 or NP_415392.1 or NP_418127.1 or YP_025294.2)

13. ketol-acid reductoisomerase (2-Acetolactate), EC 1.1.1.86, 1.1.1.89
   H+ + NADPH + 2-Aceto-2-hydroxybutanoate ⇌ NADP + 2,3-Dihydroxy-3-methylvalerate  (cytosol)
   Genes: NP_418222.1

14. (R)-2,3-Dihydroxy-3-methylpentanoate hydro-lyase, EC 4.2.1.9
   2,3-Dihydroxy-3-methylvalerate → H2O + 3MOP  (cytosol)
   Genes: NP_414803.1 or NP_416365.1 or NP_418717.1 or YP_026248.1

15. dihydroxy-acid dehydratase (2,3-dihydroxy-3-methylpentanoate), EC 4.2.1.9
   2,3-Dihydroxy-3-methylvalerate → H2O + (R)-2-Oxo-3-methylpentanoate  (cytosol)
   Genes: NP_414803.1 or NP_416365.1 or NP_418717.1 or YP_026248.1

16. pyruvate:pyruvate acetaldehydetransferase (decarboxylating), EC 2.2.1.6, 4.1.3.18
   H+ + 2 Pyruvate → CO2 + (2S)-2-hydroxy-2-methyl-3-oxobutanoate  (cytosol)
   Genes: NP_414620.1 and (NP_415040.1 or NP_415392.1 or NP_418127.1 or YP_025294.2)

Subsystem: L-isoleucine biosynthesis II